One subsystem of I46 (AGStecher/OMM12-Resource), a genome-scale metabolic model of [Clostridium] innocuum: 15 reactions and 5 genes.

- H2O + CELB -> 2 beta-D-Glucose in the cytosol. cellobiose glucohydrolase (EC 3.2.1.21), encoded by QQR24715_1 or QQR25383_1 or QQR27597_1 or QQR27977_1 or QQR28205_1.
- H2O + CELB -> 2 D-Glucose in the cytosol. cellobiose glucohydrolase (EC 3.2.1.21), encoded by QQR24715_1 or QQR25383_1 or QQR27597_1 or QQR27977_1 or QQR28205_1.
- H2O + alpha-Methyl-D-glucoside <-> D-Glucose + Methanol in the cytosol. beta-glucosidase (methyl-alpha-D-glucoside) (EC 3.2.1.21), encoded by QQR24715_1 or QQR25383_1 or QQR27597_1 or QQR27977_1 or QQR28205_1.
- H2O + beta-Methylglucoside <-> D-Glucose + Methanol in the cytosol. beta-glucosidase (EC 3.2.1.21), encoded by QQR24715_1 or QQR25383_1 or QQR27597_1 or QQR27977_1 or QQR28205_1.
- H2O + beta-D-Glucosyl-2-coumarinate -> D-Glucose + 2-Coumarinate in the cytosol. beta-D-Glucosyl-2-coumarinate glucohydrolase (EC 3.2.1.21), encoded by QQR24715_1 or QQR25383_1 or QQR27597_1 or QQR27977_1 or QQR28205_1.
- H2O + D-Glucoside -> D-Glucose + ROH in the cytosol. D-Glucoside glucohydrolase (EC 3.2.1.21), encoded by QQR24715_1 or QQR25383_1 or QQR27597_1 or QQR27977_1 or QQR28205_1.
- H2O + Cyanoglycoside -> D-Glucose + Cyanohydrin in the cytosol. Cyanoglycoside glucohydrolase (EC 3.2.1.21), encoded by QQR24715_1 or QQR25383_1 or QQR27597_1 or QQR27977_1 or QQR28205_1.
- H2O + beta-Cellobiose -> 2 beta-D-Glucose in the cytosol. cellobiose glucohydrolase (EC 3.2.1.21), encoded by QQR24715_1 or QQR25383_1 or QQR27597_1 or QQR27977_1 or QQR28205_1.
- H2O + alpha-Cellobiose -> 2 ALPHA-D-GLUCOSE in the cytosol. cellobiose glucohydrolase (EC 3.2.1.21), encoded by QQR24715_1 or QQR25383_1 or QQR27597_1 or QQR27977_1 or QQR28205_1.
- H2O + Cyanoglycoside -> beta-D-Glucose + Cyanohydrin in the cytosol. Cyanoglycoside glucohydrolase (EC 3.2.1.21), encoded by QQR24715_1 or QQR25383_1 or QQR27597_1 or QQR27977_1 or QQR28205_1.
- H2O + Cyanoglycoside -> Cyanohydrin + ALPHA-D-GLUCOSE in the cytosol. Cyanoglycoside glucohydrolase (EC 3.2.1.21), encoded by QQR24715_1 or QQR25383_1 or QQR27597_1 or QQR27977_1 or QQR28205_1.
- H2O + beta-D-Glucosyl-2-coumarinate -> beta-D-Glucose + 2-Coumarinate in the cytosol. beta-D-Glucosyl-2-coumarinate glucohydrolase (EC 3.2.1.21), encoded by QQR24715_1 or QQR25383_1 or QQR27597_1 or QQR27977_1 or QQR28205_1.
- H2O + beta-D-Glucosyl-2-coumarinate -> 2-Coumarinate + ALPHA-D-GLUCOSE in the cytosol. beta-D-Glucosyl-2-coumarinate glucohydrolase (EC 3.2.1.21), encoded by QQR24715_1 or QQR25383_1 or QQR27597_1 or QQR27977_1 or QQR28205_1.
- H2O + Cellulose -> beta-D-Glucose in the cytosol. 1,4-beta-D-Glucan glucohydrolase (EC 3.2.1.21), encoded by QQR24715_1 or QQR25383_1 or QQR27597_1 or QQR27977_1 or QQR28205_1.
- 499 H2O + Cellulose-e0 -> 500 D-Glucose in the extracellular space. Extracellular cellulose degradation (EC 3.2.1.21), encoded by QQR24715_1 or QQR25383_1 or QQR27597_1 or QQR27977_1 or QQR28205_1.

Subsystem: firefly bioluminescence